Model Exported from COBRA Toolbox (emilpaulitz/PCM): genome-scale metabolic model of an organism or community that the file does not name
File Are_6.pcm.v2.xml in the GitHub repository emilpaulitz/PCM.

The model has 1410 reactions, 966 metabolites and 521 genes. Metabolites by compartment: chloroplast 651, cytosol 105, chloroplastMembrane 101, plastoglobuli 96, outerChloroplastEnvelopeMembrane 12, thylakoidLumen 1.

Subsystems (reactions, genes):
- SLIME pseudo reaction: 210, 0
- lipid remodeling, cold stress: 154, 2
- transport: 113, 9
- export: 80, 0
- Reactions with no subsystem: 68, 50
- Nucleotide metabolism: 45, 13
- fatty acid synthesis: 42, 21
- import: 38, 0
- Carotenoid metabolism: 37, 12
- 2-Oxocarboxylic acid metabolism: 35, 27
- Purine metabolism: 32, 25
- Pyrimidine metabolism: 31, 9
- porphyrin and chlorophyll metabolism: 29, 28
- galactolipid synthesis, prokaryotic pathway: 27, 4
- exchange: 26, 0
- Starch and sucrose metabolism: 24, 24
- Cysteine and methionine metabolism: 24, 16
- Glycine, serine and threonine metabolism: 21, 21
- Aminoacyl-tRNA biosynthesis: 21, 15
- Alanine, aspartate and glutamate metabolism: 20, 17
- Arginine and proline metabolism: 20, 23
- Valine, leucine and isoleucine biosynthesis: 20, 15
- terpenoid backbone biosynthesis: 20, 19
- Calvin-Benson cycle: 18, 25
- Ubiquinone and other terpenoid-quinone biosynthesis: 18, 11
- Phenylalanine, tyrosine and tryptophan biosynthesis: 16, 20
- Thiamine metabolism: 16, 5
- pseudo reaction: 15, 0
- Pyruvate metabolism: 15, 8
- Selenocompound metabolism: 15, 10
- Glycolysis / Gluconeogenesis: 14, 12
- Riboflavin metabolism: 12, 5
- Nicotinate and nicotinamide metabolism: 12, 2
- MetaCyc:gluconeogenesis I: 11, 14
- MetaCyc:glycolysis I (from glucose 6-phosphate): 11, 18
- MetaCyc:Calvin-Benson-Bassham cycle: 11, 20
- Phylloquinone biosynthesis: 11, 2
- MetaCyc:glycolysis II (from fructose 6-phosphate): 10, 17
- Glyoxylate and dicarboxylate metabolism: 9, 5
- MetaCyc:glycolysis IV: 9, 16
- Fructose and mannose metabolism: 9, 5
- MetaCyc:L-arginine biosynthesis II (acetyl cycle): 9, 13
- MetaCyc:methylerythritol phosphate pathway II: 9, 9
- galactolipid synthesis, eukaryotic pathway: 9, 3
- Vitamin B6 metabolism: 9, 3
- Nitrogen metabolism: 8, 9
- Water-water cycle: 8, 48
- Glutathione metabolism: 8, 7
- photorespiration: 8, 9
- Lysine biosynthesis: 8, 8
- MetaCyc:Rubisco shunt: 8, 16
- Pentose phosphate pathway: 8, 4
- Oxidative phosphate pentose cycle: 8, 10
- Histidine metabolism: 8, 6
- MetaCyc:L-histidine biosynthesis: 8, 6
- MetaCyc:vitamin E biosynthesis (tocopherols): 8, 5
- Strigol biosynthesis: 8, 4
- Lightreactions: 7, 60
- MetaCyc:L-lysine biosynthesis VI: 7, 9
- MetaCyc:sucrose biosynthesis I (from photosynthesis): 7, 9
- Sulfur metabolism: 7, 5
- Galactose metabolism: 7, 1
- Pantothenate and CoA biosynthesis: 7, 6
- Shikimate Pathway: 7, 8
- IMP synthesis: 7, 6
- MetaCyc:pyridoxal 5'-phosphate salvage II (plants): 7, 2
- MetaCyc:2-carboxy-1,4-naphthoquinol biosynthesis: 7, 4
- MetaCyc:serotonin and melatonin biosynthesis II: 7, 2
- MetaCyc:TCA cycle variation V (plant): 6, 2
- MetaCyc:NAD de novo biosynthesis I: 6, 2
- MetaCyc:L-tryptophan biosynthesis: 6, 11
- MetaCyc:L-leucine biosynthesis: 6, 8
- MetaCyc:methylerythritol phosphate pathway I: 6, 8
- MetaCyc:sucrose biosynthesis II: 6, 3
- starch degradation: 6, 9
- terpenoid backbone biosynthesis, MEP/DOXP pathway: 6, 5
- THF biosynthesis: 6, 6
- cytokinin biosynthesis: 6, 1
- MetaCyc:pyridoxal 5'-phosphate salvage I: 6, 2
- MetaCyc:1,4-dihydroxy-2-naphthoate biosynthesis II (plants): 6, 3
- MetaCyc:vitamin E biosynthesis (tocotrienols): 6, 3
- Diterpenoid biosynthesis: 6, 2
- MetaCyc:L-valine biosynthesis: 5, 4
- MetaCyc:L-citrulline biosynthesis: 5, 6
- MetaCyc:TCA cycle II (plants and fungi): 5, 2
- MetaCyc:flavin biosynthesis I (bacteria and plants): 5, 4
- MetaCyc:urea cycle: 5, 7
- MetaCyc:inosine-5'-phosphate biosynthesis II: 5, 5
- MetaCyc:chorismate biosynthesis from 3-dehydroquinate: 5, 4
- MetaCyc:L-ornithine biosynthesis I: 5, 6
- ABA precursors: 5, 3
- MetaCyc:D-galactose degradation I (Leloir pathway): 5, 2
- starch synthesis: 5, 9
- MetaCyc:stachyose degradation: 5, 2
- diacylglycerol synthesis, chloroplast: 5, 1
- glycerolipid metabolism: 5, 2
- MetaCyc:NAD salvage (plants): 5, 1
- Plastoquinone biosynthesis: 5, 10
- MetaCyc:pyrimidine deoxyribonucleotides de novo biosynthesis I: 5, 3
- MetaCyc:pyrimidine deoxyribonucleotides de novo biosynthesis II: 5, 3
- Porphyrin metabolism: 5, 5
- chlorophyll degradation: 5, 3
- MetaCyc:pyrimidine ribonucleotides interconversion: 4, 2
- MetaCyc:guanosine ribonucleotides de novo biosynthesis: 4, 2
- MetaCyc:L-tyrosine biosynthesis II: 4, 4
- glycerophospholipid metabolism: 4, 0
- Inositol phosphate metabolism: 4, 3
- MetaCyc:5-aminoimidazole ribonucleotide biosynthesis I: 4, 5
- MetaCyc:L-arginine biosynthesis I (via L-ornithine): 4, 6
- MetaCyc:photorespiration I: 4, 7
- MetaCyc:photorespiration III: 4, 7
- MetaCyc:L-phenylalanine biosynthesis II: 4, 7
- MetaCyc:tetrapyrrole biosynthesis I (from glutamate): 4, 5
- MetaCyc:GDP-mannose biosynthesis: 4, 1
- MetaCyc:starch biosynthesis: 4, 7
- MetaCyc:sucrose degradation II (sucrose synthase): 4, 3
- MetaCyc:3,8-divinyl-chlorophyllide a biosynthesis I (aerobic, light-dependent): 4, 6
- MetaCyc:heme b biosynthesis I (aerobic): 4, 7
- MetaCyc:L-methionine biosynthesis II: 4, 2
- MetaCyc:NAD(P)/NADPH interconversion: 4, 1
- phosphatidylglycerol synthesis, chloroplast: 4, 6
- Butanoate metabolism: 4, 0
- C5-Branched dibasic acid metabolism: 4, 3
- MetaCyc:thiamine diphosphate biosynthesis IV (eukaryotes): 4, 1
- MetaCyc:NAD salvage pathway V (PNC V cycle): 4, 0
- MetaCyc:Inorganic Nitrogen Assimilation: 3, 4
- MetaCyc:nitrogen remobilization from senescing leaves: 3, 4
- MetaCyc:adenosine ribonucleotides de novo biosynthesis: 3, 4
- MetaCyc:reactive oxygen species degradation: 3, 2
- MetaCyc:glyoxylate cycle: 3, 2
- MetaCyc:gamma-glutamyl cycle (plant pathway): 3, 4
- MetaCyc:pentose phosphate pathway (non-oxidative branch) I: 3, 4
- Glucosinolate biosynthesis: 3, 1
- Valine, leucine and isoleucine degradation: 3, 1
- MetaCyc:ornithine-citrulline shuttle: 3, 5
- MetaCyc:L-isoleucine biosynthesis I (from threonine): 3, 3
- MetaCyc:L-Ndelta-acetylornithine biosynthesis: 3, 1
- MetaCyc:L-arginine degradation VI (arginase 2 pathway): 3, 1
- MetaCyc:S-adenosyl-L-methionine salvage II: 3, 1
- MetaCyc:UDP-alpha-D-glucose biosynthesis: 3, 2
- MetaCyc:glucose and glucose-1-phosphate degradation: 3, 1
- MetaCyc:assimilatory sulfate reduction II: 3, 7
- sulfur assimilation: 3, 7
- MetaCyc:assimilatory sulfate reduction IV: 3, 7
- MetaCyc:D-galactose detoxification: 3, 1
- lysine synthesis: 3, 4
- sulfolipid synthesis, prokaryotic pathway: 3, 4
- MetaCyc:jasmonic acid biosynthesis: 3, 7
- oxylipin metabolism: 3, 7
- Redox cofactors: 3, 2
- MetaCyc:trans-zeatin biosynthesis: 3, 1
- MetaCyc:pyrimidine ribonucleosides salvage I: 3, 2
- MetaCyc:pyrimidine deoxyribonucleotide phosphorylation: 3, 3
- MetaCyc:phytyl diphosphate biosynthesis: 3, 10
- MetaCyc:phylloquinol biosynthesis: 3, 3
- Biosynthesis of various nucleotide sugars: 3, 1
- MetaCyc:thiazole component of thiamine diphosphate biosynthesis III: 3, 1
- MetaCyc:uracil degradation I (reductive): 3, 1
- Cyanoamino acid metabolism: 3, 0
- MetaCyc:L-glutamate degradation IV: 3, 0
- HCN detoxification: 3, 0
- MetaCyc:5-deoxystrigol biosynthesis: 3, 3
- 5'-Deoxyadenosine salvage: 3, 1
- MetaCyc:ammonia assimilation cycle II: 2, 4
- MetaCyc:glutamate-glutamine shuttle: 2, 4
- MetaCyc:ammonia assimilation cycle I: 2, 2
- MetaCyc:glutathione-peroxide redox reactions: 2, 2
- MetaCyc:UTP and CTP de novo biosynthesis: 2, 2
- MetaCyc:ethanol degradation II: 2, 1
- MetaCyc:superoxide radicals degradation: 2, 1
- MetaCyc:malate-oxaloacetate shuttle II: 2, 2
- MetaCyc:L-homoserine biosynthesis: 2, 4
- MetaCyc:CMP phosphorylation: 2, 1
- MetaCyc:pentose phosphate pathway (oxidative branch) I: 2, 5
- MetaCyc:glutathione biosynthesis: 2, 2
- MetaCyc:purine deoxyribonucleosides salvage: 2, 4
- MetaCyc:L-citrulline degradation: 2, 4
- MetaCyc:L-threonine biosynthesis: 2, 3
- MetaCyc:L-serine biosynthesis I: 2, 5
- MetaCyc:3-dehydroquinate biosynthesis I: 2, 4
- MetaCyc:L-proline biosynthesis III (from L-ornithine): 2, 0
- MetaCyc:seleno-amino acid biosynthesis (plants): 2, 2
- MetaCyc:beta-carotene biosynthesis: 2, 0
- MetaCyc:violaxanthin, antheraxanthin and zeaxanthin interconversion: 2, 1
- MetaCyc:neoxanthin biosynthesis: 2, 2
- MetaCyc:zeaxanthin biosynthesis: 2, 2
- MetaCyc:GDP-alpha-D-glucose biosynthesis: 2, 1
- MetaCyc:dTDP-beta-L-rhamnose biosynthesis: 2, 1
- MetaCyc:sulfate activation for sulfonation: 2, 6
- pyrophosphate recycling: 2, 2
- NAD synthesis: 2, 1
- pyruvate decarboxylation: 2, 5
- lysophosphatidic acid synthesis, chloroplast: 2, 1
- phosphatidic acid synthesis, chloroplast: 2, 1
- sulfolipid synthesis, eukaryotic pathway: 2, 3
- MetaCyc:trans, trans-farnesyl diphosphate biosynthesis: 2, 7
- MetaCyc:alpha-carotene biosynthesis: 2, 1
- MetaCyc:4-aminobenzoate biosynthesis I: 2, 5
- MetaCyc:tetrahydrofolate biosynthesis II: 2, 5
- MetaCyc:L-tyrosine degradation I: 2, 6
- MetaCyc:pyrimidine salvage pathway: 2, 3
- MetaCyc:myo-inositol biosynthesis: 2, 2
- MetaCyc:hydroxymethylpyrimidine salvage: 2, 1
- MetaCyc:4-amino-2-methyl-5-diphosphomethylpyrimidine biosynthesis I: 2, 1
- MetaCyc:trans-lycopene biosynthesis II (oxygenic phototrophs and green sulfur bacteria): 2, 2
- MetaCyc:L-arginine degradation I (arginase pathway): 2, 1
- Salicylic acid biosynthesis: 2, 2
- MetaCyc:trehalose biosynthesis I: 2, 0
- MetaCyc:putrescine biosynthesis I: 2, 3
- MetaCyc:homocysteine and cysteine interconversion: 2, 0
- MetaCyc:1D-myo-inositol hexakisphosphate biosynthesis III (Spirodela polyrrhiza): 2, 0
- MetaCyc:pyrimidine deoxyribonucleosides salvage: 2, 0
- Ascorbate and aldarate metabolism: 2, 1
- MetaCyc:phytochromobilin biosynthesis: 2, 1
- Monoterpenoid biosynthesis: 2, 1
- MetaCyc:ent-kaurene biosynthesis I: 2, 2
- MetaCyc:D-serine degradation: 2, 0
- MetaCyc:L-methionine degradation I (to L-homocysteine): 2, 0
- MetaCyc:UTP and CTP dephosphorylation I: 2, 0
- MetaCyc:adenosine nucleotides degradation I: 2, 0
- MetaCyc:pseudouridine degradation: 2, 0
- MetaCyc:4-aminobutanoate degradation I: 2, 0
- MetaCyc:cyanide detoxification I: 2, 0
- MetaCyc:L-glutamate biosynthesis V: 1, 3
- MetaCyc:L-glutamate biosynthesis IV: 1, 1
- MetaCyc:glycine degradation: 1, 1
- MetaCyc:L-glutamine degradation I: 1, 4
- MetaCyc:malate-oxaloacetate shuttle I: 1, 1
- MetaCyc:L-aspartate biosynthesis: 1, 2
- MetaCyc:L-aspartate degradation I: 1, 2
- MetaCyc:L-phenylalanine degradation III: 1, 2
- MetaCyc:glycerol-3-phosphate shuttle: 1, 0
- MetaCyc:L-cysteine biosynthesis I: 1, 1
- MetaCyc:L-leucine degradation I: 1, 1
- MetaCyc:mevalonate pathway I (eukaryotes and bacteria): 1, 2
- MetaCyc:adenosine deoxyribonucleotides de novo biosynthesis I: 1, 1
- MetaCyc:photosynthesis light reactions I (plastocyanin): 1, 2
- MetaCyc:L-valine degradation I: 1, 1
- MetaCyc:L-phenylalanine biosynthesis III (cytosolic, plants): 1, 4
- Fatty acid metabolism: 1, 1
- MetaCyc:L-isoleucine degradation I: 1, 1
- MetaCyc:UDP-N-acetyl-D-glucosamine biosynthesis II: 1, 1
- MetaCyc:sucrose degradation III (sucrose invertase): 1, 1
- MetaCyc:gallate biosynthesis: 1, 1
- MetaCyc:L-proline biosynthesis I (from L-glutamate): 1, 0
- MetaCyc:L-proline degradation I: 1, 0
- MetaCyc:abscisic acid biosynthesis: 1, 1
- MetaCyc:ascorbate glutathione cycle: 1, 2
- MetaCyc:CO2 fixation into oxaloacetate (anaplerotic): 1, 1
- MetaCyc:cyanate degradation: 1, 1
- MetaCyc:UMP biosynthesis I: 1, 3
- UMP synthesis: 1, 3
- MetaCyc:L-glutamine biosynthesis I: 1, 1
- glutamine synthesis: 1, 1
- THF recycling: 1, 0
- MetaCyc:NADP biosynthesis: 1, 1
- NADP synthesis: 1, 1
- MetaCyc:nitrate reduction II (assimilatory): 1, 1
- nitrate assimilation: 1, 1
- PRPP synthesis: 1, 4
- ADN salvage: 1, 1
- MetaCyc:UDP-alpha-D-galactose biosynthesis: 1, 1
- UDP-galactose synthesis: 1, 1
- CDP-diacylglycerol synthesis, chloroplast: 1, 2
- phosphatidylglycerophosphate synthesis, chloroplast: 1, 1
- MetaCyc:sulfoquinovosyl diacylglycerol biosynthesis: 1, 1
- lipid remodeling, heat shock stress: 1, 0
- MetaCyc:alpha-linolenate metabolites biosynthesis: 1, 3
- MetaCyc:traumatin and (Z)-3-hexen-1-yl acetate biosynthesis: 1, 3
- MetaCyc:geranyl diphosphate biosynthesis: 1, 0
- MetaCyc:polyisoprenoid biosynthesis: 1, 7
- MetaCyc:geranylgeranyl diphosphate biosynthesis: 1, 9
- MetaCyc:plaunotol biosynthesis: 1, 9
- MetaCyc:lutein biosynthesis: 1, 0
- MetaCyc:L-asparagine biosynthesis I: 1, 0
- MetaCyc:adenine and adenosine salvage II: 1, 1
- MetaCyc:S-methyl-5-thio-alpha-D-ribose 1-phosphate degradation I: 1, 1
- MetaCyc:3-(4-hydroxyphenyl)pyruvate biosynthesis: 1, 5
- MetaCyc:gamma-glutamyl cycle: 1, 2
- MetaCyc:glutathione degradation: 1, 2
- MetaCyc:guanosine deoxyribonucleotides de novo biosynthesis I: 1, 3
- MetaCyc:methylglyoxal degradation I: 1, 1
- MetaCyc:methylglyoxal degradation VIII: 1, 1
- MetaCyc:glycine betaine biosynthesis III (plants): 1, 1
- MetaCyc:selenate reduction: 1, 4
- Carotenoid biosynthesis: 1, 1
- MetaCyc:nonaprenyl diphosphate biosynthesis I: 1, 0
- MetaCyc:nonaprenyl diphosphate biosynthesis II: 1, 2
- MetaCyc:putrescine biosynthesis III: 1, 1
- MetaCyc:salicylate biosynthesis I: 1, 2
- MetaCyc:salicylate biosynthesis II: 1, 2
- MetaCyc:pyrimidine nucleobases salvage I: 1, 1
- MetaCyc:putrescine biosynthesis II: 1, 2
- MetaCyc:acetyl-CoA biosynthesis from citrate: 1, 0
- MetaCyc:sulfite oxidation IV (sulfite oxidase): 1, 0
- Benzoate degradation: 1, 0
- Degradation of aromatic compounds: 1, 0
- Dioxin degradation: 1, 0
- Xylene degradation: 1, 0
- MetaCyc:L-alanine degradation II (to D-lactate): 1, 1
- MetaCyc:L-glutamate degradation I: 1, 1
- Tryptophan metabolism: 1, 2
- MetaCyc:monoterpene biosynthesis: 1, 0
- MetaCyc:NADH repair (eukaryotes): 1, 1
- MetaCyc:NADPH repair (eukaryotes): 1, 1
- MetaCyc:S-adenosyl-L-methionine biosynthesis: 1, 0
- MetaCyc:ethene biosynthesis I (plants): 1, 0
- MetaCyc:adenine and adenosine salvage VI: 1, 0
- MetaCyc:L-ornithine biosynthesis II: 1, 0
- MetaCyc:guanosine nucleotides degradation I: 1, 0
- MetaCyc:guanosine nucleotides degradation II: 1, 0
- MetaCyc:hexaprenyl diphosphate biosynthesis: 1, 0
- MetaCyc:heptaprenyl diphosphate biosynthesis: 1, 0
- MetaCyc:plastoquinol-9 biosynthesis I: 1, 1
- MetaCyc:octaprenyl diphosphate biosynthesis: 1, 0
- MetaCyc:pyrimidine deoxyribonucleotides dephosphorylation: 1, 0
- MetaCyc:pyrimidine ribonucleosides salvage II: 1, 0
- MetaCyc:urea degradation II: 1, 0
- MetaCyc:GDP-L-fucose biosynthesis I (from GDP-D-mannose): 1, 1
- MetaCyc:L-asparagine degradation I: 1, 0
- MetaCyc:guanine and guanosine salvage III: 1, 0
- MetaCyc:4-aminobutanoate degradation IV: 1, 0
- Tyrosine metabolism: 1, 0
- MetaCyc:cyanide degradation: 1, 0
- MetaCyc:D-mannose degradation I: 1, 0
- MetaCyc:mannitol biosynthesis: 1, 0
- MetaCyc:mannitol degradation II: 1, 0
- MetaCyc:glycerol degradation I: 1, 0
- MetaCyc:L-serine biosynthesis II: 1, 0
- MetaCyc:glycine biosynthesis: 1, 0
- Propanoate metabolism: 1, 0

Biomass reaction BiomassRxn (biomass): 5 H2O, water + 10 Adenosine 5-triphosphate + Nicotinamide adenine dinucleotide + 6 Nicotinamide adenine dinucleotide phosphate - reduced + 2.5 O2, oxygen + Glucose + 5 H+, proton + Pigments + Proteins + Lipid + Starch, X+5 glucose units + Secondary metabolites and precursors prod. in chloroplast + Nucleotides lump metabolite => 5 Nicotinamide adenine dinucleotide phosphate + 10 Adenosine 5-diphosphate + 10 Orthophosphate

Biomass reaction PigmentPool (biomass): 0.1305 beta-Carotene + [PR010401] Chlorophyll_a + 0.3212 [PR010401] Chlorophyll_b + 0.0112 Zeaxanthin + 0.0112 Antheraxanthin + 0.1497 Lutein + 0.0596 neoxanthin + 0.0112 Violaxanthin + 0.1 epsilon-Carotene + 0.1 7,8-Dihydro-beta-carotene + 0.1 (3Z)-Phytochromobilin => Pigments